A KEGG organism pathway
Organism: Dehalococcoides mccartyi DCMB5 (Prokaryotes > Bacteria > Chloroflexota > Dehalococcoides)
Projected from a reference pathway through KEGG orthologs, so not all of it need apply to this organism.

Reaction sequence 1:
(1) D-Fructose 6-phosphate => D-Glucosamine 6-phosphate. L-Glutamine + D-Fructose 6-phosphate <=> L-Glutamate + D-Glucosamine 6-phosphate (R00768, EC 2.6.1.16). Catalysed by glutamine---fructose-6-phosphate transaminase (isomerizing): glmS (dcmb_540).
(2) D-Glucosamine 6-phosphate => alpha-D-Glucosamine 1-phosphate. alpha-D-Glucosamine 1-phosphate <=> D-Glucosamine 6-phosphate (R02060, EC 5.4.2.10). Catalysed by phosphoglucosamine mutase: dcmb_537.
(3) alpha-D-Glucosamine 1-phosphate => N-Acetyl-alpha-D-glucosamine 1-phosphate. Acetyl-CoA + alpha-D-Glucosamine 1-phosphate <=> CoA + N-Acetyl-alpha-D-glucosamine 1-phosphate (R05332, EC 2.3.1.157). Catalysed by bifunctional UDP-N-acetylglucosamine pyrophosphorylase / glucosamine-1-phosphate N-acetyltransferase: glmU1 (dcmb_538).
(4) N-Acetyl-alpha-D-glucosamine 1-phosphate => UDP-N-acetyl-alpha-D-glucosamine. UTP + N-Acetyl-alpha-D-glucosamine 1-phosphate <=> Diphosphate + UDP-N-acetyl-alpha-D-glucosamine (R00416, EC 2.7.7.23). Catalysed by bifunctional UDP-N-acetylglucosamine pyrophosphorylase / glucosamine-1-phosphate N-acetyltransferase: glmU1.

Reaction sequence 2 (genes listed for only part of it):
(1) D-Fructose 6-phosphate => D-Glucosamine 6-phosphate. Reaction R00768 (glmS), as in step 1 of reaction sequence 1.
(2) D-Glucosamine 6-phosphate <=> D-Galactosamine 6-phosphate. Reaction R12220. No gene is listed for this step.
(3) D-Galactosamine 6-phosphate => alpha-D-Galactosamine 1-phosphate. Reaction R12221. No gene is listed for this step.
(4) alpha-D-Galactosamine 1-phosphate => N-Acetyl-alpha-D-galactosamine 1-phosphate. Acetyl-CoA + alpha-D-Galactosamine 1-phosphate <=> CoA + N-Acetyl-alpha-D-galactosamine 1-phosphate (R12242, EC 2.3.1.276). Catalysed by UDP-N-acetylglucosamine diphosphorylase / glucose-1-phosphate thymidylyltransferase / UDP-N-acetylgalactosamine diphosphorylase / glucosamine-1-phosphate N-acetyltransferase / galactosamine-1-phosphate N-acetyltransferase: glmU1.
(5) N-Acetyl-alpha-D-galactosamine 1-phosphate => UDP-N-acetyl-D-galactosamine. UTP + N-Acetyl-alpha-D-galactosamine 1-phosphate <=> Diphosphate + UDP-N-acetyl-D-galactosamine (R10183, EC 2.7.7.83). Catalysed by UDP-N-acetylglucosamine diphosphorylase / glucose-1-phosphate thymidylyltransferase / UDP-N-acetylgalactosamine diphosphorylase / glucosamine-1-phosphate N-acetyltransferase / galactosamine-1-phosphate N-acetyltransferase: glmU1.

Reaction sequence 3 (genes listed for only part of it):
(1) Sedoheptulose 7-phosphate <=> D-glycero-alpha-D-manno-Heptose 7-phosphate (R09769, EC 5.3.1.28). Catalysed by D-sedoheptulose 7-phosphate isomerase: dcmb_210.
(2) D-glycero-alpha-D-manno-Heptose 7-phosphate => D-glycero-alpha-D-manno-Heptose 1,7-bisphosphate. D-glycero-alpha-D-manno-Heptose 7-phosphate + ATP <=> D-glycero-alpha-D-manno-Heptose 1,7-bisphosphate + ADP (R09770, EC 2.7.1.168). Catalysed by D-glycero-alpha-D-manno-heptose-7-phosphate kinase: dcmb_209.
(3) D-glycero-alpha-D-manno-Heptose 1,7-bisphosphate => D-glycero-alpha-D-manno-Heptose 1-phosphate. Reaction R09771. No gene is listed for this step.
(4) D-glycero-alpha-D-manno-Heptose 1-phosphate => GDP-D-glycero-alpha-D-manno-heptose. Reaction R09772. No gene is listed for this step.

Reaction sequence 4 (genes listed for only part of it):
(1) D-Fructose 6-phosphate <=> D-Mannose 6-phosphate. D-Mannose 6-phosphate <=> D-Fructose 6-phosphate (R00772, EC 5.3.1.8). Catalysed by glucose/mannose-6-phosphate isomerase: dcmb_518.
(2) D-Mannose 6-phosphate => D-Mannose 1-phosphate. Reaction R01818. No gene is listed for this step.
(3) D-Mannose 1-phosphate => GDP-mannose. GTP + D-Mannose 1-phosphate <=> Diphosphate + GDP-mannose (R00885, EC 2.7.7.13). Catalysed by mannose-1-phosphate guanylyltransferase: dcmb_1071, dcmb_208.

Further reactions:
  Sedoheptulose 7-phosphate <=> D-glycero-beta-D-manno-Heptose 7-phosphate (R05645, EC 5.3.1.28). Catalysed by D-sedoheptulose 7-phosphate isomerase: dcmb_210.
  D-Glucose 1-phosphate => dTDP-glucose. dTTP + D-Glucose 1-phosphate <=> Diphosphate + dTDP-glucose (R02328, EC 2.7.7.24). Catalysed by glucose-1-phosphate thymidylyltransferase: glmU2 (dcmb_539); UDP-N-acetylglucosamine diphosphorylase / glucose-1-phosphate thymidylyltransferase / UDP-N-acetylgalactosamine diphosphorylase / glucosamine-1-phosphate N-acetyltransferase / galactosamine-1-phosphate N-acetyltransferase: glmU1.
  alpha-D-Glucose => alpha-D-Glucose 6-phosphate. ATP + alpha-D-Glucose <=> ADP + alpha-D-Glucose 6-phosphate (R01786, EC 2.7.1.2). Catalysed by glucokinase: dcmb_48.
  UDP-glucose <=> UDP-alpha-D-galactose (R00291, EC 5.1.3.2). Catalysed by UDP-glucose 4-epimerase: dcmb_207.
  alpha-D-Glucose 6-phosphate <=> D-Fructose 6-phosphate (R13199, EC 5.3.1.9). Catalysed by glucose/mannose-6-phosphate isomerase: dcmb_518.

The pathway described above: Biosynthesis of nucleotide sugars - Dehalococcoides mccartyi DCMB5
KEGG pathway dmd01250
Class: Pathway map

Modules complete in this genome:
  UDP-GlcNAc biosynthesis, prokaryotes, Fru-6P => UDP-GlcNAc (M00909)
